A KEGG organism pathway
Organism: Streptococcus suis BM407 (serotype 2) (Prokaryotes > Bacteria > Bacilli > Streptococcus)
Projected from a reference pathway through KEGG orthologs, so not all of it need apply to this organism.
Only part of this genome's gene assignments is listed here.

Interactions and regulation (reference wiring, genes placed by orthology):
Key: -> activation, -| inhibition, => induced expression, =| repressed expression, --- binding, -+- dissociation, ..> indirect effect, -/- lost interaction, ... state change.
SSUBM407_0862 [iscS]/SSUBM407_1109 [iscS] -> thiI

Genes:
SSUBM407_2012: putative tRNA (5-methylaminomethyl-2-thiouridylate)-methyltransferase [K00566; EC 2.8.1.13]
thiI (SSUBM407_1108): putative thiamine biosynthesis protein [K03151; EC 2.8.1.4]
SSUBM407_0862: putative cysteine desulfurase [K04487; EC 2.8.1.7]
SSUBM407_1109: putative cysteine desulfhydrase [K04487; EC 2.8.1.7]

This pathway is Sulfur relay system - Streptococcus suis BM407 (serotype 2).
KEGG pathway ssb04122
Class: Genetic Information Processing > Folding, sorting and degradation

Ubiquitin and ubiquitin-like proteins (Ubls) are signalling messengers that control many cellular functions, such as cell proliferation, apoptosis, and DNA repair. It is suggested that Ub-protein modification evolved from prokaryotic sulfurtransfer systems. Molybdenum cofactor (Moco) and thiamin are sulfur-containing cofactors whose biosynthesis includes a key sulfur transfer step that uses unique sulfur carrier proteins, MoaD and ThiS. Ubiquitin, MoaD, and ThiS are all structurally related proteins whose C-termini are activated through adenylation by homologous E1-like enzymes. s2T biosynthesis may share similar chemistry with Moco and thiamin synthesis. In Saccharomyces cerevisiae, Urm1 and Uba4 function as part of a ubl protein conjugation system, though they have sequence homology to bacterial sulfur-transfer enzymes and the ability to function in sulfur transfer.
